Riboflavin metabolism in Peptoniphilus coxii DNF00729
Subsystem of EMBL GEMs Peptoniphilus coxii DNF00729, a genome-scale metabolic model of Peptoniphilus coxii DNF00729. It holds 3 reactions and 3 genes.
The model file names no subsystems; reactions are grouped by the subsystem or pathway that their identifiers have in BiGG, VMH, KEGG or MetaCyc, so a group may be only a fragment of its pathway.

1. ACP1 FMN (ACP1_FMN), EC 3.1.3.2
   FMN + H2O → Phosphate + Riboflavin  (cytosol)
   Genes: WP_068366550.1

2. GTP cyclohydrolase II (GTPCII)
   GTP + 3 H2O → Formate + 2 H+ + Diphosphate + 2 5 Diamino 6 hydroxy 4 5 phosphoribosylamino pyrimidine  (cytosol)
   Genes: WP_068367515.1

3. Diaminohydroxyphosphoribosylaminopyrimidine deaminase (DHPPDA)
   H+ + H2O + 2 5 Diamino 6 hydroxy 4 5 phosphoribosylamino pyrimidine → 5-Amino-6-(5'-phosphoribosylamino)uracil + Ammonium  (cytosol)
   Genes: WP_083508500.1